Path2Models BMID000000140734: Ascorbate and aldarate metabolism
Organism: Sinorhizobium meliloti (strain AK83)
12 reactions and 21 genes.
The model assigns no subsystems; reactions are grouped by the KEGG pathway of their KEGG reaction, so a group may be only a fragment of its pathway. Arrows are two-way because the pipeline did not curate directions.

- H2O + L-gulono-1,4-lactone <-> H(+) + L-gulonate in the intracellular. L-Gulono-1,4-lactone lactonohydrolase (EC 3.1.1.17, 3.1.1.25), encoded by Sinme_3731 or Sinme_5391 or MetaCyc_GJDT_3796_MONOMER or MetaCyc_GJDT_5457_MONOMER.
- H2O + 2-dehydro-3-deoxy-D-glucarate(2-) <-> D-glucarate in the intracellular. D-glucarate hydro-lyase (EC 4.2.1.40), encoded by Sinme_5478.
- H2O + 5-dehydro-4-deoxy-D-glucarate(2-) <-> D-glucarate in the intracellular. D-Glucarate hydro-lyase (EC 4.2.1.40), encoded by Sinme_5478 or MetaCyc_GJDT_5544_MONOMER.
- 3 H(+) + NADH(2-) + D-glucarate <-> D-glucurono-6,3-lactone + 2 H2O + NAD(+) in the intracellular. D-Glucuronolactone:NAD+ oxidoreductase (EC 1.2.1.3), encoded by Sinme_3282 or Sinme_4533 or Sinme_4900 or Sinme_6222.
- H2O + UDP-D-glucose(2-) + 2 NAD(+) <-> 3 H(+) + 2 NADH(2-) + UDP-alpha-D-glucuronate(3-) in the intracellular. UDP-glucose:NAD+ 6-oxidoreductase (EC 1.1.1.22), encoded by Sinme_0876 or MetaCyc_GJDT_5009_MONOMER or MetaCyc_GJDT_886_MONOMER.
- H(+) + NADH(2-) + L-galactono-1,4-lactone <-> L-galactopyranose + NAD(+) in the intracellular. L-galactose:NAD+ 1-oxidoreductase (EC 1.1.1.122, 1.1.1.316), encoded by Sinme_3350 or Sinme_5959.
- D-xylulose 5-phosphate(2-) <-> L-ribulose 5-phosphate(2-) in the intracellular. L-ribulose-5-phosphate 4-epimerase (EC 5.1.3.4), no gene assigned.
- pyruvate + 2-hydroxy-3-oxopropanoate <-> 5-dehydro-4-deoxy-D-glucarate(2-) in the intracellular. 5-Dehydro-4-deoxy-D-glucarate tartronate-semialdehyde-lyase (EC 4.1.2.20), encoded by MetaCyc_GJDT_3402_MONOMER.
- H(+) + 5-dehydro-4-deoxy-D-glucarate(2-) <-> CO(2) + H2O + 2,5-dioxopentanoate in the intracellular. 5-Dehydro-4-deoxy-D-glucarate hydro-lyase (decarboxylating) (EC 4.2.1.41), encoded by Sinme_5980 or MetaCyc_GJDT_6044_MONOMER.
- H2O + NADP(+) + 2,5-dioxopentanoate <-> 2 H(+) + 2-oxoglutarate + NADPH in the intracellular. 2,5-dioxopentanoate:NADP+ 5-oxidoreductase (EC 1.2.1.-, 1.2.1.26, 1.2.1.3), encoded by Sinme_3282 or Sinme_4533 or Sinme_4900 or Sinme_6222 or MetaCyc_GJDT_3865_MONOMER.
- H(+) + ascorbate <-> L-xylo-hex-3-ulono-1,4-lactone in the intracellular. R00647 (EC 1.1.3.8), no gene assigned.
- dioxygen + L-gulono-1,4-lactone <-> hydrogen peroxide + L-xylo-hex-3-ulono-1,4-lactone in the intracellular. L-gulono-1,4-lactone:oxygen 2-oxidoreductase (EC 1.1.3.24, 1.1.3.8), encoded by MetaCyc_GJDT_4135_MONOMER or MetaCyc_GJDT_433_MONOMER.

Genes: Sinme_0876, MetaCyc_GJDT_5009_MONOMER, MetaCyc_GJDT_886_MONOMER, Sinme_3282, Sinme_4533, Sinme_4900, Sinme_6222, MetaCyc_GJDT_3865_MONOMER, Sinme_3350, Sinme_5959, Sinme_5478, MetaCyc_GJDT_5544_MONOMER, Sinme_5980, MetaCyc_GJDT_6044_MONOMER, Sinme_3731, Sinme_5391, MetaCyc_GJDT_3796_MONOMER, MetaCyc_GJDT_5457_MONOMER, MetaCyc_GJDT_3402_MONOMER, MetaCyc_GJDT_4135_MONOMER, MetaCyc_GJDT_433_MONOMER